CL_bin_8_pep (JianfengLiu1/Biohydrogen_GEMs_iMeta): Purine and Pyrimidine Biosynthesis
Organism: an organism or community that the file does not name
27 reactions and 24 genes.
The model file names no subsystems; reactions are grouped by the subsystem or pathway that their identifiers have in BiGG, VMH, KEGG or MetaCyc, so a group may be only a fragment of its pathway.

- L-Aspartate + GTP + IMP -> N6-(1,2-Dicarboxyethyl)-AMP + GDP + 2 H+ + Phosphate in the cytosol. Adenylosuccinate synthase (EC 6.3.4.4), encoded by CL_bin_8_GM001210.
- N6-(1,2-Dicarboxyethyl)-AMP <-> AMP + Fumarate in the cytosol. Adenylsuccinate lyase (EC 4.3.2.2), encoded by CL_bin_8_GM001392.
- (S)-2-[5-Amino-1-(5-phospho-D-ribosyl)imidazole-4-carboxamido]succinate <-> 5-Amino-1-(5-Phospho-D-ribosyl)imidazole-4-carboxamide + Fumarate in the cytosol. Adenylosuccinate lyase (EC 4.3.2.2), encoded by CL_bin_8_GM001392.
- 10-Formyltetrahydrofolate + 5-Amino-1-(5-Phospho-D-ribosyl)imidazole-4-carboxamide <-> 5-Formamido-1-(5-phospho-D-ribosyl)imidazole-4-carboxamide + 5,6,7,8-Tetrahydrofolate in the cytosol. Phosphoribosylaminoimidazolecarboxamide formyltransferase (EC 2.1.2.3), encoded by CL_bin_8_GM001629.
- H2O + IMP <-> 5-Formamido-1-(5-phospho-D-ribosyl)imidazole-4-carboxamide in the cytosol. IMP cyclohydrolase (EC 2.1.2.3, 3.5.4.10), encoded by CL_bin_8_GM001629.
- 10-Formyltetrahydrofolate + N1-(5-Phospho-D-ribosyl)glycinamide <-> N2-Formyl-N1-(5-phospho-D-ribosyl)glycinamide + H+ + 5,6,7,8-Tetrahydrofolate in the cytosol. Phosphoribosylglycinamide formyltransferase (EC 2.1.2.2), encoded by CL_bin_8_GM001628 or CL_bin_8_GM001630.
- ATP + N2-Formyl-N1-(5-phospho-D-ribosyl)glycinamide + L-Glutamine + H2O -> ADP + 2-(Formamido)-N1-(5-phospho-D-ribosyl)acetamidine + L-Glutamate + 2 H+ + Phosphate in the cytosol. Phosphoribosylformylglycinamidine synthase (EC 6.3.5.3), encoded by CL_bin_8_GM001633 or CL_bin_8_GM001634 or (CL_bin_8_GM001633 and CL_bin_8_GM001634).
- ATP + 2-(Formamido)-N1-(5-phospho-D-ribosyl)acetamidine -> ADP + 5-amino-1-(5-phospho-D-ribosyl)imidazole + H+ + Phosphate in the cytosol. Phosphoribosylaminoimidazole synthase (EC 6.3.3.1), encoded by CL_bin_8_GM001628 or CL_bin_8_GM001631.
- 5-amino-1-(5-phospho-D-ribosyl)imidazole + ATP + Bicarbonate -> 5-phosphoribosyl-5-carboxyaminoimidazole + ADP + H+ + Phosphate in the cytosol. Phosphoribosylaminoimidazole carboxylase (EC 6.3.4.18), encoded by CL_bin_8_GM000297.
- 5-amino-1-(5-phospho-D-ribosyl)imidazole-4-carboxylate <-> 5-phosphoribosyl-5-carboxyaminoimidazole in the cytosol. Phosphoribosylaminoimidazole carboxylase (mutase rxn) (EC 5.4.99.18), encoded by CL_bin_8_GM000297.
- (S)-Dihydroorotate + Fumarate -> Orotate + Succinate in the cytosol. Fumarate dependent DHORD (EC 1.3.98.1), encoded by CL_bin_8_GM000663.
- Orotidine 5'-phosphate + Diphosphate <-> Orotate + 5-Phospho-alpha-D-ribose 1-diphosphate in the cytosol. Orotate phosphoribosyltransferase (EC 2.4.2.10), encoded by CL_bin_8_GM001107.
- L-Glutamine + H2O + 5-Phospho-alpha-D-ribose 1-diphosphate -> L-Glutamate + Diphosphate + 5-Phospho-beta-D-ribosylamine in the cytosol. Glutamine phosphoribosyldiphosphate amidotransferase (EC 2.4.2.14), encoded by CL_bin_8_GM001632.
- ATP + Glycine + 5-Phospho-beta-D-ribosylamine <-> ADP + N1-(5-Phospho-D-ribosyl)glycinamide + H+ + Phosphate in the cytosol. Phosphoribosylglycinamide synthase (EC 6.3.4.13), encoded by CL_bin_8_GM001628.
- L-Aspartate + Carbamoyl phosphate -> N-Carbamoyl-L-aspartate + H+ + Phosphate in the cytosol. Aspartate carbamoyltransferase (EC 2.1.3.2), encoded by CL_bin_8_GM000034.
- (S)-Dihydroorotate + H2O <-> N-Carbamoyl-L-aspartate + H+ in the cytosol. Dihydroorotase (EC 3.5.2.3), encoded by CL_bin_8_GM000035.
- ATP + L-Glutamine + H2O + UTP -> ADP + CTP + L-Glutamate + 2 H+ + Phosphate in the cytosol. CTP synthase (glutamine) (EC 6.3.4.2), encoded by CL_bin_8_GM001231.
- (S)-Dihydroorotate + Ubiquinone-8 -> Orotate + Ubiquinol-8 in the cytosol. Dihydoorotic acid dehydrogenase (quinone8), encoded by CL_bin_8_GM001105.
- (S)-Dihydroorotate + Menaquinone 8 -> Menaquinol 8 + Orotate in the cytosol. Dihydroorotic acid (menaquinone-8), encoded by CL_bin_8_GM001105.
- (S)-Dihydroorotate + O2 -> Hydrogen peroxide + Orotate in the cytosol. Dihydoorotic acid dehydrogenase  irreversible (EC 1.3.99.11), encoded by CL_bin_8_GM001105.
- H2O + IMP + NAD+ -> H+ + NADH + Xanthosine 5'-phosphate in the cytosol. IMP dehydrogenase (EC 1.1.1.205), encoded by CL_bin_8_GM001542.
- ATP + Ammonium + Xanthosine 5'-phosphate -> AMP + GMP + 2 H+ + Diphosphate in the cytosol. GMP synthase (EC 6.3.5.2), encoded by CL_bin_8_GM000199.
- DATP + GMP <-> DADP + GDP in the cytosol. Guanylate kinase  GMPdATP (EC 2.7.4.8), encoded by CL_bin_8_GM001660.
- ATP + L-Glutamine + H2O + Xanthosine 5'-phosphate -> AMP + L-Glutamate + GMP + 2 H+ + Diphosphate in the cytosol. GMP synthase (EC 6.3.5.2), encoded by CL_bin_8_GM000199.
- H+ + Orotidine 5'-phosphate -> CO2 + UMP in the cytosol. Orotidine-5'-phosphate decarboxylase (EC 4.1.1.23), encoded by CL_bin_8_GM001106.
- 5-amino-1-(5-phospho-D-ribosyl)imidazole-4-carboxylate + L-Aspartate + ATP -> (S)-2-[5-Amino-1-(5-phospho-D-ribosyl)imidazole-4-carboxamido]succinate + ADP + H+ + Phosphate in the cytosol. Phosphoribosylaminoimidazolesuccinocarboxamide synthase (EC 6.3.2.6), encoded by CL_bin_8_GM001636.
- Alpha-D-Ribose 5-phosphate + Uracil <-> H2O + Pseudouridine 5 phosphate in the cytosol. YUMP synthetase, encoded by CL_bin_8_GM001551 or (CL_bin_8_GM001559 and CL_bin_8_GM001654).

Genes: CL_bin_8_GM001392, CL_bin_8_GM001210, CL_bin_8_GM001629, CL_bin_8_GM000297, CL_bin_8_GM000034, CL_bin_8_GM001231, CL_bin_8_GM001105, CL_bin_8_GM000663, CL_bin_8_GM000035, CL_bin_8_GM001628, CL_bin_8_GM001630, CL_bin_8_GM001660, CL_bin_8_GM001632, CL_bin_8_GM000199, CL_bin_8_GM001542, CL_bin_8_GM001106, CL_bin_8_GM001107, CL_bin_8_GM001631, CL_bin_8_GM001636, CL_bin_8_GM001633, CL_bin_8_GM001634, CL_bin_8_GM001551, CL_bin_8_GM001559, CL_bin_8_GM001654